One subsystem of Achromobacter xylosoxidans GCA_001559195.2 (cristalzucsd/Achromobacter_xylosoxidans), a genome-scale metabolic model of Achromobacter xylosoxidans: 43 reactions and 41 genes.
The model file names no subsystems; reactions are grouped by the subsystem or pathway that their identifiers have in BiGG, VMH, KEGG or MetaCyc, so a group may be only a fragment of its pathway.

- Stearoyl-CoA (n-C18:0CoA) + FAD ⇌ FADH2 + Trans-Octadec-2-enoyl-CoA in the cytoplasm. Acyl-CoA dehydrogenase (octadecanoyl-CoA), encoded by G_AUZ18609__46__1.
- (S)-3-Hydroxyoctadecanoyl-CoA ⇌ Trans-Octadec-2-enoyl-CoA + H2O in the cytoplasm. 3-hydroxyacyl-CoA dehydratase (3-hydroxyoctadecanoyl-CoA) (EC 4.2.1.134, 4.2.1.17), encoded by G_AMH05798__46__1 or G_AMH05799__46__1 or G_AMH05879__46__1 or G_AMH06049__46__1 or G_AUZ19529__46__1 or G_AMH06777__46__1 or G_AUZ18317__46__1 or G_AUZ18423__46__1 or G_AMH04571__46__1 or G_AMH04578__46__1 or G_AMH04821__46__1.
- Octadecenoyl-CoA (n-C18:1CoA) ⇌ Trans-Octadec-2-enoyl-CoA in the cytoplasm. 3-cis-2-trans-enoyl-CoA isomerase (EC 5.3.3.8), encoded by G_AMH04571__46__1.
- Dodecanoyl-CoA (n-C12:0CoA) + FAD ⇌ FADH2 + Trans-Dodec-2-enoyl-CoA in the cytoplasm. Acyl-CoA dehydrogenase (dodecanoyl-CoA) (EC 1.3.99.3, 1.3.99.-, 1.3.3.6, 1.3.8.8, 1.3.8.7), encoded by G_AMH06059__46__1 or G_AUZ18318__46__1 or G_AUZ18699__46__1.
- (S)-3-Hydroxydodecanoyl-CoA ⇌ H2O + Trans-Dodec-2-enoyl-CoA in the cytoplasm. 3-hydroxyacyl-CoA dehydratase (3-hydroxydodecanoyl-CoA) (EC 4.2.1.17, 4.2.1.74), encoded by G_AMH05798__46__1 or G_AMH05799__46__1 or G_AMH05879__46__1 or G_AMH06049__46__1 or G_AUZ19529__46__1 or G_AMH06777__46__1 or G_AUZ18317__46__1 or G_AUZ18423__46__1 or G_AMH04571__46__1 or G_AMH04578__46__1 or G_AMH04821__46__1.
- Octanoyl-CoA (n-C8:0CoA) + FAD ⇌ FADH2 + Trans-Oct-2-enoyl-CoA in the cytoplasm. Acyl-CoA dehydrogenase (octanoyl-CoA) (EC 1.3.99.3, 1.3.99.-, 1.3.3.6, 1.3.8.8, 1.3.8.7), encoded by G_AMH06059__46__1 or G_AUZ18318__46__1 or G_AUZ18699__46__1.
- (S)-3-Hydroxyoctanoyl-CoA ⇌ H2O + Trans-Oct-2-enoyl-CoA in the cytoplasm. 3-hydroxyacyl-CoA dehydratase (3-hydroxyoctanoyl-CoA) (EC 4.2.1.17, 4.2.1.74), encoded by G_AMH05798__46__1 or G_AMH05799__46__1 or G_AMH05799__46__1 or G_AMH05879__46__1 or G_AMH05879__46__1 or G_AMH05879__46__1 or G_AMH06777__46__1 or G_AMH06777__46__1 or G_AUZ18317__46__1 or G_AMH04571__46__1 or G_AUZ18611__46__1 or G_AMH04578__46__1 or G_AMH04821__46__1.
- Hexanoyl-CoA (n-C6:0CoA) + FAD ⇌ FADH2 + Trans-Hex-2-enoyl-CoA in the cytoplasm. Acyl-CoA dehydrogenase (hexanoyl-CoA) (EC 1.3.99.3), encoded by G_AUZ18609__46__1.
- (S)-3-Hydroxyhexanoyl-CoA ⇌ Trans-Hex-2-enoyl-CoA + H2O in the cytoplasm. 3-hydroxyacyl-CoA dehydratase (3-hydroxyhexanoyl-CoA) (EC 4.2.1.17, 4.2.1.74), encoded by G_AMH05798__46__1 or G_AMH05799__46__1 or G_AMH05799__46__1 or G_AMH05879__46__1 or G_AMH05879__46__1 or G_AMH05879__46__1 or G_AMH06777__46__1 or G_AMH06777__46__1 or G_AUZ18317__46__1 or G_AMH04571__46__1 or G_AUZ18611__46__1 or G_AMH04578__46__1 or G_AMH04821__46__1.
- Decanoyl-CoA (n-C10:0CoA) + FAD ⇌ FADH2 + Trans-Dec-2-enoyl-CoA in the cytoplasm. Acyl-CoA dehydrogenase (decanoyl-CoA) (EC 1.3.99.3), encoded by G_AUZ18609__46__1.
- (S)-3-Hydroxydecanoyl-CoA ⇌ Trans-Dec-2-enoyl-CoA + H2O in the cytoplasm. 3-hydroxyacyl-CoA dehydratase (3-hydroxydecanoyl-CoA) (EC 4.2.1.17, 4.2.1.74), no gene assigned.
- Tetradecanoyl-CoA (n-C14:0CoA) + FAD ⇌ FADH2 + Trans-Tetradec-2-enoyl-CoA in the cytoplasm. Acyl-CoA dehydrogenase (tetradecanoyl-CoA) (EC 1.3.99.3, 1.3.8.9, 1.3.99.-, 1.3.3.6, 1.3.8.8, 1.3.8.7), encoded by G_AMH06059__46__1 or G_AUZ18318__46__1 or G_AUZ18699__46__1.
- (S)-3-Hydroxytetradecanoyl-CoA ⇌ H2O + Trans-Tetradec-2-enoyl-CoA in the cytoplasm. 3-hydroxyacyl-CoA dehydratase (3-hydroxytetradecanoyl-CoA) (EC 4.2.1.17, 4.2.1.74), no gene assigned.
- Tetradecenoyl-CoA (n-C14:1CoA) ⇌ Trans-Tetradec-2-enoyl-CoA in the cytoplasm. 3-cis-2-trans-enoyl-CoA isomerase (EC 5.3.3.8), encoded by G_AMH04571__46__1.
- H+ + 3-Oxooctadecanoyl-CoA + NADH ⇌ (S)-3-Hydroxyoctadecanoyl-CoA + NAD+ in the cytoplasm. 3-hydroxyacyl-CoA dehydrogenase (3-oxooctadecanoyl-CoA), peroxisomal (EC 1.1.1.35), encoded by G_AMH05801__46__1 or G_AMH07541__46__1 or G_AUZ18611__46__1 or G_AMH04757__46__1.
- 3-Oxooctadecanoyl-CoA + CoA ⇌ Acetyl-CoA + Palmitoyl-CoA (n-C16:0CoA) in the cytoplasm. Acetyl-CoA acyltransferase (hexadecanoyl-CoA), (r), encoded by G_AMH04570__46__1 or G_AMH04363__46__1.
- Acetyl-CoA + ATP + Bicarbonate → H+ + ADP + Phosphate + Malonyl CoA in the cytoplasm. Acetyl-CoA carboxylase (EC 6.4.1.2), encoded by (G_AUZ19672__46__1 and G_AMH04603__46__1) or G_AMH05904__46__1 or G_AUZ19240__46__1.
- Malonyl CoA + Acyl carrier protein ⇌ Malonyl-[acyl-carrier protein] + CoA in the cytoplasm. Malonyl-CoA-ACP transacylase (EC 2.3.1.85, 2.3.1.86, 2.3.1.0, 2.3.1.39, 2.3.1.-), encoded by G_AMH06288__46__1.
- H+ + Acetyl-ACP + Malonyl-[acyl-carrier protein] → Acetoacetyl-ACP + CO2 + Acyl carrier protein in the cytoplasm. Beta-ketoacyl-ACP synthase (EC 2.3.1.180, 2.3.1.85, 2.3.1.86, 2.3.1.179, 2.3.1.-, 2.3.1.41), encoded by G_AMH06291__46__1.
- Acetyl-CoA + Acyl carrier protein ⇌ Acetyl-ACP + CoA in the cytoplasm. Acetyl-CoA ACP transacylase (EC 2.3.1.180, 2.3.1.85, 2.3.1.86, 2.3.1.179, 2.3.1.-, 2.3.1.38, 2.3.1.41), encoded by G_AMH06291__46__1 or G_AMH06287__46__1 or G_AMH07533__46__1.
- H+ + Malonyl-[acyl-carrier protein] → Acetyl-ACP + CO2 in the cytoplasm. Malonyl-ACP decarboxylase (EC 4.1.1.87), encoded by G_AMH06291__46__1.
- H+ + Acetyl-CoA + Malonyl-[acyl-carrier protein] → Acetoacetyl-ACP + CoA + CO2 in the cytoplasm. Beta-ketoacyl-ACP synthase (2) (EC 2.3.1.180), encoded by G_AMH06287__46__1.
- Acetyl-CoA + Tetradecanoyl-CoA (n-C14:0CoA) ⇌ 3-Oxohexadecanoyl-CoA + CoA in the cytoplasm. Acetyl-CoA C-acyltransferase (tetradecanoyl-CoA) (r) (EC 2.3.1.9, 2.3.1.16, 2.3.1.155), encoded by G_AMH05642__46__1 or G_AMH06791__46__1 or G_AMH04126__46__1 or G_AMH04293__46__1 or G_AMH04420__46__1 or G_AMH04426__46__1 or G_AMH04570__46__1 or G_AUZ18612__46__1 or G_AMH04728__46__1 or G_AMH04363__46__1.
- 3-Oxohexadecanoyl-CoA + H+ + NADH ⇌ NAD+ + (S)-3-Hydroxyhexadecanoyl-CoA in the cytoplasm. 3-hydroxyacyl-CoA dehydrogenase (3-oxohexadecanoyl-CoA) (EC 1.1.1.35, 1.1.1.211), encoded by G_AMH05801__46__1 or G_AMH07541__46__1 or G_AUZ18317__46__1 or G_AUZ18317__46__1 or G_AUZ18611__46__1 or G_AMH04757__46__1.
- (S)-3-Hydroxyhexadecanoyl-CoA ⇌ H2O + Trans-Hexadec-2-enoyl-CoA in the cytoplasm. 3-hydroxyacyl-CoA dehydratase (3-hydroxyhexadecanoyl-CoA) (EC 4.2.1.17, 4.2.1.74), encoded by G_AMH04571__46__1.
- Palmitoyl-CoA (n-C16:0CoA) + FAD ⇌ FADH2 + Trans-Hexadec-2-enoyl-CoA in the cytoplasm. Acyl-CoA dehydrogenase (hexadecanoyl-CoA) (EC 1.3.99.3, 1.3.8.9, 1.3.99.-, 1.3.3.6, 1.3.8.8, 1.3.8.7), encoded by G_AMH06059__46__1 or G_AUZ18318__46__1 or G_AUZ18699__46__1.
- Hexadecenoyl-CoA (n-C16:1CoA) ⇌ Trans-Hexadec-2-enoyl-CoA in the cytoplasm. 3-cis-2-trans-enoyl-CoA isomerase (EC 5.3.3.8), encoded by G_AMH04571__46__1.
- Acetyl-CoA + Butanoyl-CoA ⇌ 3-Oxohexanoyl-CoA + CoA in the cytoplasm. Acetyl-CoA C-acyltransferase (butanoyl-CoA) (r) (EC 2.3.1.9, 2.3.1.16), encoded by G_AMH05642__46__1 or G_AMH06791__46__1 or G_AMH04126__46__1 or G_AMH04293__46__1 or G_AMH04420__46__1 or G_AMH04426__46__1 or G_AMH04570__46__1 or G_AUZ18612__46__1 or G_AMH04728__46__1 or G_AMH04363__46__1.
- H+ + 3-Oxohexanoyl-CoA + NADH ⇌ NAD+ + (S)-3-Hydroxyhexanoyl-CoA in the cytoplasm. 3-hydroxyacyl-CoA dehydrogenase (3-oxohexanoyl-CoA) (EC 1.1.1.35, 1.1.1.211), encoded by G_AMH05801__46__1 or G_AMH07541__46__1 or G_AUZ18611__46__1 or G_AMH04757__46__1.
- Acetyl-CoA + Hexanoyl-CoA (n-C6:0CoA) ⇌ 3-Oxooctanoyl-CoA + CoA in the cytoplasm. Acetyl-CoA C-acyltransferase (hexanoyl-CoA) (r) (EC 2.3.1.9), encoded by G_AMH04363__46__1.
- H+ + 3-Oxooctanoyl-CoA + NADH ⇌ NAD+ + (S)-3-Hydroxyoctanoyl-CoA in the cytoplasm. 3-hydroxyacyl-CoA dehydrogenase (3-oxooctanoyl-CoA) (EC 1.1.1.35, 1.1.1.211), encoded by G_AMH05801__46__1 or G_AMH07541__46__1 or G_AUZ18317__46__1 or G_AMH04571__46__1 or G_AUZ18611__46__1 or G_AMH04757__46__1.
- Acetyl-CoA + Octanoyl-CoA (n-C8:0CoA) ⇌ 3-Oxodecanoyl-CoA + CoA in the cytoplasm. Acetyl-CoA C-acyltransferase (octanoyl-CoA) (r) (EC 2.3.1.9, 2.3.1.16), encoded by G_AMH05642__46__1 or G_AMH06791__46__1 or G_AMH04126__46__1 or G_AMH04293__46__1 or G_AMH04420__46__1 or G_AMH04426__46__1 or G_AMH04570__46__1 or G_AUZ18612__46__1 or G_AMH04728__46__1 or G_AMH04363__46__1.
- H+ + 3-Oxodecanoyl-CoA + NADH ⇌ NAD+ + (S)-3-Hydroxydecanoyl-CoA in the cytoplasm. 3-hydroxyacyl-CoA dehydrogenase (3-oxodecanoyl-CoA) (EC 1.1.1.35, 1.1.1.211), encoded by G_AMH05801__46__1 or G_AMH07541__46__1 or G_AUZ18317__46__1 or G_AUZ18317__46__1 or G_AUZ18611__46__1 or G_AMH04757__46__1.
- Acetyl-CoA + Decanoyl-CoA (n-C10:0CoA) ⇌ 3-Oxododecanoyl-CoA + CoA in the cytoplasm. Acetyl-CoA C-acyltransferase (decanoyl-CoA) (r) (EC 2.3.1.9), encoded by G_AMH04363__46__1.
- H+ + 3-Oxododecanoyl-CoA + NADH ⇌ NAD+ + (S)-3-Hydroxydodecanoyl-CoA in the cytoplasm. 3-hydroxyacyl-CoA dehydrogenase (3-oxododecanoyl-CoA) (EC 1.1.1.35, 1.1.1.211), encoded by G_AMH05801__46__1 or G_AMH07541__46__1 or G_AUZ18317__46__1 or G_AUZ18317__46__1 or G_AUZ18611__46__1 or G_AMH04757__46__1.
- Acetyl-CoA + Dodecanoyl-CoA (n-C12:0CoA) ⇌ 3-Oxotetradecanoyl-CoA + CoA in the cytoplasm. Acetyl-CoA C-acyltransferase (dodecanoyl-CoA) (r) (EC 2.3.1.9, 2.3.1.16), encoded by G_AMH05642__46__1 or G_AMH06791__46__1 or G_AMH04126__46__1 or G_AMH04293__46__1 or G_AMH04420__46__1 or G_AMH04426__46__1 or G_AMH04570__46__1 or G_AUZ18612__46__1 or G_AMH04728__46__1 or G_AMH04363__46__1.
- H+ + 3-Oxotetradecanoyl-CoA + NADH ⇌ NAD+ + (S)-3-Hydroxytetradecanoyl-CoA in the cytoplasm. 3-hydroxyacyl-CoA dehydrogenase (3-oxotetradecanoyl-CoA) (EC 1.1.1.35, 1.1.1.211), encoded by G_AMH05801__46__1 or G_AMH07541__46__1 or G_AUZ18317__46__1 or G_AUZ18317__46__1 or G_AUZ18611__46__1 or G_AMH04757__46__1.
- 2 Acetyl-CoA ⇌ Acetoacetyl-CoA + CoA in the cytoplasm. Acetyl-CoA C-acetyltransferase (EC 2.3.1.9), encoded by G_AMH04363__46__1.
- H+ + Acetoacetyl-CoA + NADH ⇌ (S)-3-Hydroxybutanoyl-CoA + NAD+ in the cytoplasm. 3-hydroxyacyl-CoA dehydrogenase (acetoacetyl-CoA) (EC 1.1.1.35), encoded by G_AMH05801__46__1 or G_AMH07541__46__1 or G_AUZ18611__46__1 or G_AMH04757__46__1 or G_AUZ18317__46__1 or G_AUZ18465__46__1 or G_AMH04571__46__1.
- (S)-3-Hydroxybutanoyl-CoA ⇌ H2O + Crotonoyl-CoA in the cytoplasm. 3-hydroxyacyl-CoA dehydratase (3-hydroxybutanoyl-CoA) (EC 4.2.1.150, 4.2.1.17, 4.2.1.55), encoded by G_AMH05798__46__1 or G_AMH05799__46__1 or G_AMH05799__46__1 or G_AMH05879__46__1 or G_AMH05879__46__1 or G_AMH05879__46__1 or G_AMH06777__46__1 or G_AMH06777__46__1 or G_AUZ18317__46__1 or G_AMH04571__46__1 or G_AUZ18611__46__1 or G_AMH04578__46__1 or G_AMH04821__46__1.
- FADH2 + Crotonoyl-CoA → Butanoyl-CoA + FAD in the cytoplasm. Acyl-CoA dehydrogenase (butanoyl-CoA), encoded by G_AMH06967__46__1.
- Butanoyl-CoA + FAD → FADH2 + Crotonoyl-CoA in the cytoplasm. Acyl-CoA dehydrogenase (butanoyl-CoA) (EC 1.3.99.3, 1.3.8.1, 1.3.99.-, 1.3.3.6, 1.3.8.7), encoded by G_AMH06967__46__1 or G_AMH04729__46__1.
- Acetyl-CoA + Oxalate ⇌ Acetate + Oxalyl-CoA in the cytoplasm. Acetyl-CoA:oxalate CoA-transferase, encoded by G_AMH05800__46__1.

Subsystem: Membrane Lipid Metabolism